Glycerophospholipid metabolism in Streptococcus pyogenes serotype M4 (strain MGAS10750)
Subsystem of Path2Models BMID000000140608, a genome-scale metabolic model of Streptococcus pyogenes serotype M4 (strain MGAS10750). It holds 15 reactions and 23 genes.
The model assigns no subsystems; reactions are grouped by the KEGG pathway of their KEGG reaction, so a group may be only a fragment of its pathway. Arrows are two-way because the pipeline did not curate directions.

reaction | equation | compartment | EC | gene rule | PMID
sn-Glycero-3-phosphoethanolamine glycerophosphohydrolase | H2O + sn-glycero-3-phosphoethanolamine zwitterion <-> H(+) + ethanolamine + sn-glycerol 3-phosphate(2-) | intracellular | 3.1.4.2, 3.1.4.46 | MGAS10750_Spy0737 | -
acyl-CoA:sn-glycerol-3-phosphate 1-O-acyltransferase | CoA + 1-acyl-sn-glycerol 3-phosphate <-> acyl-CoA + sn-glycerol 3-phosphate(2-) | intracellular | 2.3.1.15 | MGAS10750_Spy0020 or MGAS10750_Spy0802 or MetaCyc_GI3S_52_MONOMER or MetaCyc_GI3S_854_MONOMER | -
acyl-CoA:1-acyl-sn-glycerol-3-phosphate 2-O-acyltransferase | a 1,2-diacylglycerol-3-phosphate + CoA <-> 1-acyl-sn-glycerol 3-phosphate + acyl-CoA | intracellular | 2.3.1.51 | MGAS10750_Spy1257 or MetaCyc_GI3S_1311_MONOMER | -
sn-Glycerol-3-phosphate:oxygen 2-oxidoreductase | dioxygen + sn-glycerol 3-phosphate(2-) <-> hydrogen peroxide + glycerone phosphate | intracellular | 1.1.3.21 | MGAS10750_Spy1491 or MetaCyc_GI3S_1558_MONOMER | -
sn-Glycerol-3-phosphate:NAD+ 2-oxidoreductase | H(+) + NADH(2-) + glycerone phosphate <-> sn-glycerol 3-phosphate(2-) + NAD(+) | intracellular | 1.1.1.261, 1.1.1.8, 1.1.1.94 | MGAS10750_Spy0189 | -
sn-Glycerol-3-phosphate:NADP+ 2-oxidoreductase | H(+) + NADPH + glycerone phosphate <-> NADP(+) + sn-glycerol 3-phosphate(2-) | intracellular | 1.1.1.261, 1.1.1.94 | MGAS10750_Spy0189 or MetaCyc_GI3S_235_MONOMER | -
Phosphatidylglycerophosphate phosphohydrolase | H2O + 3-(3-sn-phosphatidyl)-sn-glycerol 1-phosphate <-> sn-glycerol 3-phosphate(2-) + phosphate | intracellular | 3.1.3.27 | MGAS10750_Spy1619 or MetaCyc_GI3S_1687_MONOMER | -
sn-Glycero-3-phosphocholine glycerophosphohydrolase | H2O + L-alpha-glycerophosphocholine <-> H(+) + sn-glycerol 3-phosphate(2-) + choline | intracellular | 3.1.4.2, 3.1.4.46 | MGAS10750_Spy0737 | -
CDP-diacylglycerol:sn-glycerol-3-phosphate 3-phosphatidyltransferase | H(+) + CMP + 3-(3-sn-phosphatidyl)-sn-glycerol 1-phosphate <-> a CDP-diacylglycerol + sn-glycerol 3-phosphate(2-) | intracellular | 2.7.8.5 | MGAS10750_Spy1963 or MetaCyc_GI3S_2040_MONOMER | -
CTP:phosphatidate cytidyltransferase | H(+) + diphosphate(3-) + a CDP-diacylglycerol <-> H(+) + a 1,2-diacylglycerol-3-phosphate + CTP(3-) | intracellular | 2.7.7.41 | MGAS10750_Spy1769 or MetaCyc_GI3S_1844_MONOMER | -
ATP:1,2-diacylglycerol 3-phosphotransferase | H(+) + a 1,2-diacylglycerol-3-phosphate + ADP <-> ATP + 1,2-diacyl-sn-glycerol | intracellular | 2.7.1.107 | MGAS10750_Spy0388 or MetaCyc_GI3S_439_MONOMER or MetaCyc_GI3S_1083_MONOMER | -
1,2-diacyl-sn-glycerol 3-phosphate phosphohydrolase | 1,2-diacyl-sn-glycerol + phosphate <-> a 1,2-diacylglycerol-3-phosphate + H2O | intracellular | 3.1.3.4, 3.1.3.81 | MGAS10750_Spy0388 or MetaCyc_GI3S_359_MONOMER | -
CTP:1,2-diacyl-sn-glycerol 3-phosphotransferase | H(+) + a 1,2-diacylglycerol-3-phosphate + CDP <-> 1,2-diacyl-sn-glycerol + CTP(3-) | intracellular | 2.7.1.174 | MGAS10750_Spy0388 | -
CDP-diacylglycerol:phosphatidylglycerol 3-phosphatidyltransferase | H(+) + CMP + a cardiolipin <-> a CDP-diacylglycerol + sn-glycerol 3-phosphate(2-) | intracellular | 2.7.8.-, 2.7.8.5 | MGAS10750_Spy1075 or MetaCyc_GI3S_1130_MONOMER | -
R07390 | alditol + a cardiolipin <-> 2 sn-glycerol 3-phosphate(2-) | intracellular | 2.7.8.- | MGAS10750_Spy1075 or MetaCyc_GI3S_1130_MONOMER | -